One subsystem of bin29.mdl (vicru93/Community-scale-metabolic-modelling-in-AD), a genome-scale metabolic model of an organism or community that the file does not name: 13 reactions and 24 genes.
The model file names no subsystems; reactions are grouped by the subsystem or pathway that their identifiers have in BiGG, VMH, KEGG or MetaCyc, so a group may be only a fragment of its pathway.

- UTP + D-Tagatose 6-phosphate -> UDP + H+ + D-Tagatose 1,6-biphosphate in the cytosol. UTP:D-Tagatose 6-phosphate 1-phosphotransferase (EC 2.7.1.11), encoded by bin29_SPAdes_re-assembly_contigs.fa_assembly.RAST.CDS.746 and bin29_SPAdes_re-assembly_contigs.fa_assembly.RAST.CDS.1342_mRNA and bin29_SPAdes_re-assembly_contigs.fa_assembly.RAST.CDS.1342 and bin29_SPAdes_re-assembly_contigs.fa_assembly.RAST.CDS.746_mRNA.
- ATP + D-Tagatose 6-phosphate <-> ADP + H+ + D-Tagatose 1,6-biphosphate in the cytosol. ATP:D-tagatose-6-phosphate 1-phosphotransferase (EC 2.7.1.56, 2.7.1.11, 2.7.1.144), encoded by bin29_SPAdes_re-assembly_contigs.fa_assembly.RAST.CDS.746 and bin29_SPAdes_re-assembly_contigs.fa_assembly.RAST.CDS.1342_mRNA and bin29_SPAdes_re-assembly_contigs.fa_assembly.RAST.CDS.1342 and bin29_SPAdes_re-assembly_contigs.fa_assembly.RAST.CDS.746_mRNA.
- ITP + D-Tagatose 6-phosphate <-> H+ + IDP + D-Tagatose 1,6-biphosphate in the cytosol. ITP:D-Tagatose 6-phosphate 1-phosphotransferase (EC 2.7.1.11), encoded by bin29_SPAdes_re-assembly_contigs.fa_assembly.RAST.CDS.746 and bin29_SPAdes_re-assembly_contigs.fa_assembly.RAST.CDS.1342_mRNA and bin29_SPAdes_re-assembly_contigs.fa_assembly.RAST.CDS.1342 and bin29_SPAdes_re-assembly_contigs.fa_assembly.RAST.CDS.746_mRNA.
- CTP + D-Tagatose 6-phosphate -> H+ + CDP + D-Tagatose 1,6-biphosphate in the cytosol. CTP:D-Tagatose 6-phosphate 1-phosphotransferase (EC 2.7.1.11), encoded by bin29_SPAdes_re-assembly_contigs.fa_assembly.RAST.CDS.746 and bin29_SPAdes_re-assembly_contigs.fa_assembly.RAST.CDS.1342_mRNA and bin29_SPAdes_re-assembly_contigs.fa_assembly.RAST.CDS.1342 and bin29_SPAdes_re-assembly_contigs.fa_assembly.RAST.CDS.746_mRNA.
- UDP-glucose <-> UDP-galactose in the cytosol. UDPglucose 4-epimerase (EC 5.1.3.2), encoded by bin29_SPAdes_re-assembly_contigs.fa_assembly.RAST.CDS.983_mRNA and bin29_SPAdes_re-assembly_contigs.fa_assembly.RAST.CDS.983.
- UDP-glucose + D-Galactose 1-phosphate <-> UDP-galactose + Glucose-1-phosphate in the cytosol. UDPglucose:alpha-D-galactose-1-phosphate uridylyltransferase (EC 2.7.7.12), encoded by bin29_SPAdes_re-assembly_contigs.fa_assembly.RAST.CDS.587 and bin29_SPAdes_re-assembly_contigs.fa_assembly.RAST.CDS.587_mRNA.
- H2O + N-Acetyl-D-galactosamine 6-phosphate <-> Acetate + D-Galactosamine 6-phosphate in the cytosol. N-Acetyl-D-galactosamine 6-phosphate amidohydrolase (EC 3.5.1.25), encoded by bin29_SPAdes_re-assembly_contigs.fa_assembly.RAST.CDS.109_mRNA and bin29_SPAdes_re-assembly_contigs.fa_assembly.RAST.CDS.1964_mRNA and bin29_SPAdes_re-assembly_contigs.fa_assembly.RAST.CDS.109 and bin29_SPAdes_re-assembly_contigs.fa_assembly.RAST.CDS.1964.
- H2O + LACT <-> Galactose + ALPHA-D-GLUCOSE in the cytosol. Lactose galactohydrolase (EC 3.2.1.23, 3.2.1.108), encoded by bin29_SPAdes_re-assembly_contigs.fa_assembly.RAST.CDS.1588_mRNA and bin29_SPAdes_re-assembly_contigs.fa_assembly.RAST.CDS.338 and bin29_SPAdes_re-assembly_contigs.fa_assembly.RAST.CDS.934 and bin29_SPAdes_re-assembly_contigs.fa_assembly.RAST.CDS.338_mRNA and bin29_SPAdes_re-assembly_contigs.fa_assembly.RAST.CDS.1588 and bin29_SPAdes_re-assembly_contigs.fa_assembly.RAST.CDS.934_mRNA.
- NADPH + H+ + Galactose <-> NADP + Dulcose in the cytosol. galactitol:NADP+ 1-oxidoreductase (EC 1.1.1.21), encoded by bin29_SPAdes_re-assembly_contigs.fa_assembly.RAST.CDS.1170 and bin29_SPAdes_re-assembly_contigs.fa_assembly.RAST.CDS.1170_mRNA.
- ATP + Galactose -> ADP + H+ + D-Galactose 1-phosphate in the cytosol. ATP:D-galactose 1-phosphotransferase (EC 2.7.1.6), encoded by bin29_SPAdes_re-assembly_contigs.fa_assembly.RAST.CDS.781 and bin29_SPAdes_re-assembly_contigs.fa_assembly.RAST.CDS.781_mRNA.
- UTP + D-Galactose 1-phosphate -> PPi + UDP-galactose in the cytosol. UTP:alpha-D-galactose-1-phosphate uridylyltransferase (EC 2.7.7.10), encoded by bin29_SPAdes_re-assembly_contigs.fa_assembly.RAST.CDS.587 and bin29_SPAdes_re-assembly_contigs.fa_assembly.RAST.CDS.587_mRNA.
- ATP + alpha-D-Galactose <-> ADP + H+ + D-Galactose 1-phosphate in the cytosol. ATP:D-galactose 1-phosphotransferase (EC 2.7.1.6), encoded by bin29_SPAdes_re-assembly_contigs.fa_assembly.RAST.CDS.781 and bin29_SPAdes_re-assembly_contigs.fa_assembly.RAST.CDS.781_mRNA.
- Galactose <-> alpha-D-Galactose in the cytosol. D-galactose 1-epimerase, encoded by bin29_SPAdes_re-assembly_contigs.fa_assembly.RAST.CDS.1710 and bin29_SPAdes_re-assembly_contigs.fa_assembly.RAST.CDS.1710_mRNA.

Genes: bin29_SPAdes_re-assembly_contigs.fa_assembly.RAST.CDS.746, bin29_SPAdes_re-assembly_contigs.fa_assembly.RAST.CDS.1342_mRNA, bin29_SPAdes_re-assembly_contigs.fa_assembly.RAST.CDS.1342, bin29_SPAdes_re-assembly_contigs.fa_assembly.RAST.CDS.746_mRNA, bin29_SPAdes_re-assembly_contigs.fa_assembly.RAST.CDS.1170, bin29_SPAdes_re-assembly_contigs.fa_assembly.RAST.CDS.1170_mRNA, bin29_SPAdes_re-assembly_contigs.fa_assembly.RAST.CDS.983_mRNA, bin29_SPAdes_re-assembly_contigs.fa_assembly.RAST.CDS.983, bin29_SPAdes_re-assembly_contigs.fa_assembly.RAST.CDS.587, bin29_SPAdes_re-assembly_contigs.fa_assembly.RAST.CDS.587_mRNA, bin29_SPAdes_re-assembly_contigs.fa_assembly.RAST.CDS.109_mRNA, bin29_SPAdes_re-assembly_contigs.fa_assembly.RAST.CDS.1964_mRNA, bin29_SPAdes_re-assembly_contigs.fa_assembly.RAST.CDS.109, bin29_SPAdes_re-assembly_contigs.fa_assembly.RAST.CDS.1964, bin29_SPAdes_re-assembly_contigs.fa_assembly.RAST.CDS.781, bin29_SPAdes_re-assembly_contigs.fa_assembly.RAST.CDS.781_mRNA, bin29_SPAdes_re-assembly_contigs.fa_assembly.RAST.CDS.1710, bin29_SPAdes_re-assembly_contigs.fa_assembly.RAST.CDS.1710_mRNA, bin29_SPAdes_re-assembly_contigs.fa_assembly.RAST.CDS.1588_mRNA, bin29_SPAdes_re-assembly_contigs.fa_assembly.RAST.CDS.338, bin29_SPAdes_re-assembly_contigs.fa_assembly.RAST.CDS.934, bin29_SPAdes_re-assembly_contigs.fa_assembly.RAST.CDS.338_mRNA, bin29_SPAdes_re-assembly_contigs.fa_assembly.RAST.CDS.1588, bin29_SPAdes_re-assembly_contigs.fa_assembly.RAST.CDS.934_mRNA

Subsystem: Galactose metabolism